One subsystem of SRR9206270.asm1 (Gibbons-Lab/2021_microbiome_course_data), a genome-scale metabolic model of an organism or community that the file does not name: 3 reactions and 5 genes.
The model file names no subsystems; reactions are grouped by the subsystem or pathway that their identifiers have in BiGG, VMH, KEGG or MetaCyc, so a group may be only a fragment of its pathway.

1. 2-dehydro-3-deoxy-phosphogluconate aldolase, EC 4.1.3.16, 4.1.3.42
   4 Hydroxy 2 oxoglutarate <=> Glyoxylate + Pyruvate  (cytosol)
   Genes: k141_98_30

2. Glyoxylate oxidase
   Glyoxylate + H2O + NAD+ => 2 H+ + NADH + Oxalate  (cytosol)
   Genes: k141_50_43

3. (3R)-3-Hydroxybutanoyl-CoA hydro-lyase, EC 4.2.1.55
   (R)-3-Hydroxybutyryl-CoA <=> Crotonoyl-CoA + H2O  (cytosol)
   Genes: k141_105_22 or k141_14_59 or k141_68_243

Genes: k141_98_30, k141_50_43, k141_105_22, k141_14_59, k141_68_243

Subsystem: Glyoxylate and dicarboxylate metabolism